Generated by homology with MetaCyc database (JunGeng/Microbiota-D3): L-serine biosynthesis I
Organism: Bacteroides xylanisolvens
3 reactions and 3 genes.

1. 3-phospho-L-serine phosphatase;3-phosphoserine phosphatase;L-3-phosphoserine phosphatase (RXN0-5114), EC 3.1.3.3
   3-phospho-L-serine + H2O -> phosphate + L-serine  (system)
   Genes: serB

2. phosphoserine transaminase;phosphoserine aminotransferase;3-phosphoserine aminotransferase (PSERTRANSAM-RXN), EC 2.6.1.52
   2-oxoglutarate + 3-phospho-L-serine <-> 3-phosphooxypyruvate + L-glutamate  (system)
   Genes: serC

3. D-3-phosphoglycerate dehydrogenase (PGLYCDEHYDROG-RXN), EC 1.1.1.95
   3-phospho-D-glycerate + NAD+ <-> 3-phosphooxypyruvate + NADH + H+  (system)
   Genes: WP_015531234.1